ABC transporters - Clostridium botulinum A Hall
KEGG pathway cbh02010
Organism: Clostridium botulinum A Hall (Prokaryotes > Bacteria > Clostridia > Clostridium)
The steps and any description are KEGG's general ones. This genome's genes are matched to them by orthology.
Only part of this genome's gene assignments is listed here.
Class: Environmental Information Processing > Membrane transport

[Interactions and regulation (reference wiring, genes placed by orthology)]
* Orthophosphate is linked to the complex of pstB + pstA + pstC + pstS (relation type not given).
* Tungstate is linked to the complex of tupC + tupB + tupA (relation type not given).
* Sodium cation is linked to the complex of CLC_2161 [natA] + CLC_2160 [natB] (relation type not given).
* Bacitracin is linked to the complex of CLC_2210 [bcrA] + CLC_2209 [bcrB] (relation type not given).
* Spermidine/Putrescine is linked to the complex of potA + potB + potCD (relation type not given).
* Fe3+ is linked to the complex of CLC_1199 [afuC] + CLC_1198 [afuB] + CLC_1197 [afuA] (relation type not given).
* Molybdate is linked to the complex of CLC_1521 [modC] + modB/CLC_1018 [modB] + modA/CLC_1017 [modA] (relation type not given).
* Bacitracin is linked to the complex of CLC_1428 [bceA] + CLC_1429 [bceB] (relation type not given).
* L-Arginine/L-Lysine/L-Histidine is linked to the complex of CLC_1963B [artP] + CLC_1962 [artR] (relation type not given).
* S-Methyl-L-cysteine is linked to the complex of CLC_1439 [yxeO] + CLC_1224 [yxeM] (relation type not given).
* Maltose/Maltodextrin is linked to CLC_1548 [msmX] (relation type not given).
* Betaine/Choline/L-Proline is linked to the complex of CLC_1662 [opuA] + CLC_1663 [opuC] (relation type not given).
* Galactose oligosaccharide/Cyclomaltodextrin/Maltodextrin is linked to CLC_1548 [msmX] (relation type not given).
* L-Valine/L-Leucine/L-Isoleucine is linked to the complex of CLC_0531 [livF] + CLC_0530 [livG] + CLC_0529 [livM] + CLC_0528 [livH] + CLC_0527 [livK] (relation type not given).
* Melibiose/Raffinose/Isomaltotriose is linked to CLC_1548 [msmX] (relation type not given).
* Mannitol/D-Sorbitol is linked to CLC_1548 [msmX] (relation type not given).
* D-Methionine is linked to CLC_1136 [metN] (relation type not given).
* Sucrose/Maltose/alpha,alpha-Trehalose is linked to CLC_1548 [msmX] (relation type not given).
* Oligopeptide is linked to the complex of CLC_3056 [oppF] + CLC_3057 [oppD] + CLC_3058 [oppC] + CLC_3059 [oppB] (relation type not given).
* Cellobiose is linked to CLC_1548 [msmX] (relation type not given).
* alpha-1,5-L-Arabinobiose/alpha-1,5-L-Arabinotriose/alpha-1,5-L-Arabinotetraose is linked to CLC_1548 [msmX] (relation type not given).
* Chitobiose is linked to CLC_1548 [msmX] (relation type not given).
* D-Glucose/D-Mannose is linked to CLC_1548 [msmX] (relation type not given).
* Adenosine/Inosine/Uridine is linked to the complex of CLC_0275 [bmpA] + CLC_0278 [nupC] + CLC_0276 [nupA] + CLC_0277 [nupB] (relation type not given).
* Zinc cation is linked to the complex of CLC_1398 [znuC] + CLC_1397 [znuB] + CLC_1399 [znuA] (relation type not given).
* Cobalt ion is linked to the complex of cbiQ + cbiM + cbiN (relation type not given).
* Nickel is linked to the complex of cbiQ + cbiM (relation type not given).
* Biotin is linked to the complex of CLC_3394 [ecfA1] + cbiO (relation type not given).

[Genes]
* CLC_0530: branched-chain amino acid transport system ATP-binding protein [K01995]
* CLC_0531: branched-chain amino acid transport system ATP-binding protein [K01996]
* CLC_0528: branched-chain amino acid transport system permease protein [K01997]
* CLC_0529: branched-chain amino acid transport system permease protein [K01998]
* CLC_0527: branched-chain amino acid transport system substrate-binding protein [K01999]
* cbiM (CLC_0971): cobalt/nickel transport system permease protein [K02007]
* cbiQ (CLC_0973): cobalt/nickel transport system permease protein [K02008]
* cbiN (CLC_0972): cobalt/nickel transport protein [K02009]
* CLC_1199: ABC transporter, ATP-binding protein [K02010; EC 7.2.2.7]
* CLC_1198: iron(III) transport system permease protein [K02011]
* CLC_1197: iron(III) transport system substrate-binding protein [K02012]
* CLC_1521: putative molybdate ABC transporter, ATP-binding protein [K02017; EC 7.3.2.5]
* CLC_1018: molybdate transport system permease protein [K02018]
* modB (CLC_1520): molybdate transport system permease protein [K02018]
* CLC_1017: molybdate transport system substrate-binding protein [K02020]
* modA (CLC_1519): molybdate transport system substrate-binding protein [K02020]
* pstB (CLC_2381): phosphate ABC transporter, ATP-binding protein [K02036; EC 7.3.2.1]
* pstC (CLC_2383): phosphate transport system permease protein [K02037]
* pstA (CLC_2382): phosphate transport system permease protein [K02038]
* pstS (CLC_2384): phosphate transport system substrate-binding protein [K02040]
* CLC_1136: methionine ABC transporter ATP-binding protein [K02071]
* tupA (CLC_1891): tungstate transport system substrate-binding protein [K05772]
* tupB (CLC_1890): tungstate transport system permease protein [K05773]
* CLC_1663: osmoprotectant transport system substrate-binding protein [K05845, K05846]
* CLC_1662: glycine betaine\/L-proline ABC transporter, ATP-binding protein [K05847; EC 7.6.2.9]
* tupC (CLC_1889): putative tungstate ABC transporter, ATP-binding protein TupC [K06857; EC 7.3.2.6]
* CLC_0275: basic membrane protein A and related proteins [K07335]
* CLC_2160: sodium transport system permease protein [K09696]
* CLC_2161: putative sodium extrusion ATP-binding protein NatA [K09697; EC 7.2.2.4]
* CLC_3333: cell division transport system permease protein [K09811]
* ftsE (CLC_3334): cell division transport system ATP-binding protein [K09812]
* CLC_1399: zinc transport system substrate-binding protein [K09815]
* CLC_1397: zinc transport system permease protein [K09816]
* CLC_1398: putative metal ion ABC transporter, ATP-binding protein [K09817; EC 7.2.2.20]
* CLC_1548: multiple sugar transport system ATP-binding protein [K10112; EC 7.5.2.-]
* CLC_3056: oligopeptide transport system ATP-binding protein [K10823]
* potCD (CLC_0620): spermidine/putrescine transport system substrate-binding protein [K11069, K11070]
* potB (CLC_0619): spermidine/putrescine transport system permease protein [K11071]
* potA (CLC_0618): spermidine\/putrescine ABC transporter, ATP-binding protein [K11072; EC 7.6.2.11]
* CLC_1428: bacitracin transport system ATP-binding protein [K11631]
* CLC_1429: bacitracin transport system permease protein [K11632]
* CLC_1102: ABC transporter ATP-binding/permease protein [K14698; EC 7.-.-.-]
* CLC_1103: ABC transport ATP-binding/permease protein [K14699; EC 7.-.-.-]
* CLC_3059: oligopeptide transport system permease protein [K15581]
* CLC_3058: oligopeptide transport system permease protein [K15582]
* CLC_3057: oligopeptide transport system ATP-binding protein [K15583]
* CLC_3394: energy-coupling factor transport system ATP-binding protein [K16786; EC 7.-.-.-]
* cbiO (CLC_3393): energy-coupling factor transport system ATP-binding protein [K16787; EC 7.-.-.-]
* CLC_2664: acetoin utilization transport system permease protein [K16919]
* CLC_2665: acetoin utilization transport system ATP-binding protein [K16921]
* CLC_1224: putative S-methylcysteine transport system substrate-binding protein [K16961]
* CLC_1439: putative S-methylcysteine transport system ATP-binding protein [K16963]
* CLC_2210: bacitracin transport system ATP-binding protein [K19309]
* CLC_2209: bacitracin transport system permease protein [K19310]
* CLC_2735: lincosamide and streptogramin A transport system ATP-binding/permease protein [K19350]
* CLC_1612: lantibiotic transport system ATP-binding protein [K20490]
* CLC_1613: lantibiotic transport system permease protein [K20491]
* CLC_1614: lantibiotic transport system permease protein [K20492]
* CLC_1963B: arginine/lysine/histidine transporter system substrate-binding protein [K23059]
* CLC_1962: polar amino acid uptake family ABC transporter, PAAT family, ATP-binding protein [K23060; EC 7.4.2.1]
* CLC_0277: general nucleoside transport system permease protein [K23535]
* CLC_0278: general nucleoside transport system permease protein [K23536]
* CLC_0276: general nucleoside transport system ATP-binding protein [K23537]
